One subsystem of SRR9205966.asm1 (Gibbons-Lab/2021_microbiome_course_data), a genome-scale metabolic model of an organism or community that the file does not name: 8 reactions and 5 genes.
The model file names no subsystems; reactions are grouped by the subsystem or pathway that their identifiers have in BiGG, VMH, KEGG or MetaCyc, so a group may be only a fragment of its pathway.

1. DGTP:pyruvate 2-O-phosphotransferase, cytosol, EC 2.7.1.40
   DGDP + H+ + Phosphoenolpyruvate => DGTP + Pyruvate  (cytosol)
   Genes: k141_12_57

2. Allantoin transport in via proton symport
   Allantoin [extracellular space] + H+ [extracellular space] => Allantoin [cytosol] + H+ [cytosol]

3. AP3S
   ADP + ATP + 4 H+ => P1,P3-Bis(5-adenosyl) triphosphate + Diphosphate  (cytosol)
   Genes: k141_42_160

4. TPHAP
   H2O + P1,P3-Bis(5-adenosyl) triphosphate => ADP + AMP + 5 H+  (cytosol)

5. Deoxyguanosine kinase, EC 2.7.1.113, 2.7.1.145, 2.7.1.74
   ATP + Deoxyguanosine => ADP + DGMP + H+  (cytosol)
   Genes: k141_12_38 or k141_75_59

6. GDPDPKE
   ATP + GTP + 6 H+ => AMP + PppGpp  (cytosol)
   Genes: k141_75_93

7. PPGPPDPE
   H2O + PppGpp => GTP + 7 H+ + Diphosphate  (cytosol)
   Genes: k141_75_93

8. DATP:pyruvate O2-phosphotransferase Purine metabolism EC:2.7.1.40
   DADP + H+ + Phosphoenolpyruvate => DATP + Pyruvate  (cytosol)
   Genes: k141_12_57

Genes: k141_12_57, k141_42_160, k141_12_38, k141_75_59, k141_75_93

Subsystem: Purine metabolism